One subsystem of Lactobacillus rhamnosus strain Lrh23 (Tjmoutinho/Lactobacillus), a genome-scale metabolic model of Lacticaseibacillus rhamnosus: 6 reactions and 1 gene.
The model file names no subsystems; reactions are grouped by the subsystem or pathway that their identifiers have in BiGG, VMH, KEGG or MetaCyc, so a group may be only a fragment of its pathway.

reaction | equation | compartment | EC | gene rule | PMID
hydroxycinnamoyl-CoA:anthocyanidin 3,5-diglucoside 5-O-glucoside-6'''-O-hydroxycinnamoyltransferase | 4-Coumaroyl-CoA + Pelargonin ⇌ CoA + Pelargonidin 3-O-beta-D-glucoside 5-O-(6-coumaroyl-beta-D-glucoside) | cytosol | 2.3.1.153 | 47715_._143_._peg_._1675 | -
hydroxycinnamoyl-CoA:anthocyanidin 3,5-diglucoside 5-O-glucoside-6'''-O-hydroxycinnamoyltransferase | Caffeoyl-CoA + Cyanin ⇌ CoA + Cyanidin 3-glucoside 5-caffeoylglucoside | cytosol | 2.3.1.153 | 47715_._143_._peg_._1675 | -
hydroxycinnamoyl-CoA:anthocyanidin 3,5-diglucoside 5-O-glucoside-6'''-O-hydroxycinnamoyltransferase | Caffeoyl-CoA + Delphin ⇌ CoA + Delphinidin 3-glucoside 5-caffoyl-glucoside | cytosol | 2.3.1.153 | 47715_._143_._peg_._1675 | -
hydroxycinnamoyl-CoA:anthocyanidin 3,5-diglucoside 5-O-glucoside-6'''-O-hydroxycinnamoyltransferase | 4-Coumaroyl-CoA + Delphin ⇌ CoA + Delphinidin 3-O-beta-D-glucoside 5-O-(6-coumaroyl-beta-D-glucoside) | cytosol | 2.3.1.153 | 47715_._143_._peg_._1675 | -
hydroxycinnamoyl-CoA:anthocyanidin 3,5-diglucoside 5-O-glucoside-6'''-O-hydroxycinnamoyltransferase | Caffeoyl-CoA + Pelargonin ⇌ CoA + Pelargonidin 3-glucoside 5-caffeoylglucoside | cytosol | 2.3.1.153 | 47715_._143_._peg_._1675 | -
hydroxycinnamoyl-CoA:anthocyanidin 3,5-diglucoside 5-O-glucoside-6'''-O-hydroxycinnamoyltransferase | 4-Coumaroyl-CoA + Cyanin ⇌ CoA + Cyanidin 3-O-beta-D-glucoside 5-O-(6-coumaroyl-beta-D-glucoside) | cytosol | 2.3.1.153 | 47715_._143_._peg_._1675 | -

Subsystem: Anthocyanin biosynthesis